Threonine and Lysine Metabolism in an organism or community that the file does not name
Subsystem of iTSA525 (Wheaties91/ctherm_tsacch_coculture), a genome-scale metabolic model of an organism or community that the file does not name. It holds 7 reactions and 7 genes.

1. aspartate-semialdehyde dehydrogenase (ASAD), EC 1.2.1.11
   Phosphate + NADP+ + L-Aspartate 4-semialdehyde ⇌ H+ + NADPH + 4-Phospho-L-aspartate  (cytoplasm)
   Genes: aspartate__semialdehyde_dehydrogenase

2. diaminopimelateepimerase (DAPE), EC 5.1.1.7
   LL-2,6-Diaminoheptanedioate ⇌ meso-2,6-Diaminoheptanedioate  (cytoplasm)
   Genes: Diaminopimelate_epimerase

3. diaminopimelatedecarboxylase (DAPDC), EC 4.1.1.20
   H+ + meso-2,6-Diaminoheptanedioate → CO2 + L-Lysine  (cytoplasm)
   Genes: diaminopimelate_decarboxylase

4. Lysyl-tRNA synthetase (LYSTRS), EC 6.1.1.6
   ATP + L-Lysine + tRNA(Lys) → Diphosphate + AMP + L-Lysine-tRNA (Lys)  (cytoplasm)
   Genes: glutamyl__tRNA_synthetase_0989

5. dihydrodipicolinatesynthase (DHDPS)
   Pyruvate + L-Aspartate 4-semialdehyde → H+ + 2 H2O + 2,3-Dihydrodipicolinate  (cytoplasm)
   Genes: Dihydrodipicolinate_synthase

6. dihydrodipicolinate reductase (NADPH) (DHDPRy), EC 1.3.1.26
   H+ + NADPH + 2,3-Dihydrodipicolinate → NADP+ + 2,3,4,5-Tetrahydrodipicolinate  (cytoplasm)
   Genes: Dihydrodipicolinate_reductase

7. Threonyl-tRNA synthetase (THRTRS), EC 6.1.1.3
   ATP + L-Threonine + tRNA(Thr) → Diphosphate + AMP + L-Threonyl-tRNA(Thr)  (cytoplasm)
   Genes: threonyl__tRNA_synthetase

Genes: aspartate__semialdehyde_dehydrogenase, diaminopimelate_decarboxylase, Diaminopimelate_epimerase, Dihydrodipicolinate_reductase, Dihydrodipicolinate_synthase, glutamyl__tRNA_synthetase_0989, threonyl__tRNA_synthetase